Tyrosine metabolism in an organism or community that the file does not name
Subsystem of Leaf220 (apachecolab/GEM-Generation-Pipeline), a genome-scale metabolic model of an organism or community that the file does not name. It holds 17 reactions and 23 genes.

- 4-Hydroxy-2-ketopimelate -> Pyruvate + Succinic semialdehyde in the cytosol. 4h2kpi Lyase (EC 4.1.2.52), encoded by WP_055839488.1.
- 5-Carboxymethyl-2-hydroxymuconate -> 5-Carboxy-2-oxohept-3-enedioate in the cytosol. 5 carboxymethyl 2 hydroxymuconate delta isomerase (EC 5.3.3.10), encoded by WP_055834821.1.
- 2-Hydroxyhepta-2-4-dienedioate <-> 2-Oxohept-3-ene-1,7-dioate in the cytosol. 2-hydroxyhepta-2,4-diene-1,7-dioate isomerase, encoded by WP_055837318.1.
- 2-Oxohept-3-ene-1,7-dioate + H_2O -> 2,4-Dihydroxyhept-2-enedioate in the cytosol. 2-oxo-hept-3-ene-1,7-dioate hydratase (EC 4.2.1.-), no gene assigned.
- 2,4-Dihydroxyhept-2-enedioate -> Pyruvate + Succinic semialdehyde in the cytosol. 2,4-dihydroxyhept-2-ene-1,7-dioic acid aldolase (EC 4.1.2.52), encoded by WP_055839488.1.
- 4-Hydroxyphenylacetate + H+ + NADH + O_2 -> 3-4-Dihydroxyphenylacetate + H_2O + NAD+ in the cytosol. 4 hydroxyphenylacetate 3 monooxygenase nadh (EC 1.14.14.9), encoded by WP_055839885.1.
- 3-4-Dihydroxyphenylacetate + O_2 -> 2-Hydroxy-5-carboxymethylmuconate-Semialdehyde + H+ in the cytosol. 3 4 dihydroxyphenylacetate 2 3 dioxygenase (EC 1.13.11.15), no gene assigned.
- H_2O + Indole 3 acetaldehyde + NADP+ -> 2 H+ + Indole 3 acetate + NADPH in the cytosol. Aldehyde dehydrogenase  indole 3 acetaldehyde  NADP (EC 1.2.1.5), encoded by WP_055835035.1 or WP_055835392.1.
- 4 Fumarylacetoacetate + H_2O -> Acetoacetate + Fumarate + H+ in the cytosol. Fumarylacetoacetase (EC 3.7.1.2), encoded by WP_055837148.1.
- S-Formylglutathione + H_2O -> Formate + Reduced glutathione + H+ in the cytosol. S-Formylglutathione hydralase (EC 3.1.2.12), encoded by WP_055834050.1.
- NAD+ + Prephenate -> 3-(4-Hydroxyphenyl)pyruvate + CO_2 + NADH in the cytosol. Prephenate dehydrogenase (EC 1.3.1.12), encoded by WP_055833821.1 or WP_055834151.1.
- 3-(4-Hydroxyphenyl)pyruvate + O_2 -> CO_2 + Homogentisate in the cytosol. 4 Hydroxyphenylpyruvateoxygen oxidoreductase (EC 1.13.11.27), encoded by WP_055843264.1.
- Homogentisate + O_2 -> 4 Maleylacetoacetate + H+ in the cytosol. Homogentisateoxygen 1 2 oxidoreductase  decyclizing (EC 1.13.11.5), encoded by WP_055837141.1.
- 4 Maleylacetoacetate -> 4 Fumarylacetoacetate in the cytosol. Maleylacetoacetate isomerase (EC 5.2.1.2), encoded by WP_055836768.1 or WP_055840709.1 or WP_055840740.1 or WP_055841946.1.
- 2-Oxoglutarate + L-Tyrosine <-> 3-(4-Hydroxyphenyl)pyruvate + L-Glutamate in the cytosol. Tyrosine transaminase (EC 2.6.1.1, 2.6.1.5, 2.6.1.57, 2.6.1.9), encoded by WP_055834398.1 or WP_055835503.1 or WP_055835752.1 or WP_055837938.1 or WP_055838809.1 or WP_055843374.1.
- 3-(4-Hydroxyphenyl)pyruvate + L-Glutamate -> 2-Oxoglutarate + L-Tyrosine in the cytosol. Tyrosine transaminase  irreversible (EC 2.6.1.1, 2.6.1.5, 2.6.1.57, 2.6.1.9), encoded by WP_055834398.1.
- S-Adenosyl-L-methionine + NADPH + L-Tyrosine -> P-Cresol + 5'-Deoxyadenosine + Dehydroglycine + H+ + L-Methionine + NADP+ in the cytosol. Tyrosine lyase (EC 4.1.99.19), encoded by WP_055835333.1.

Genes: WP_055843264.1, WP_055839488.1, WP_055835035.1, WP_055835392.1, WP_055834821.1, WP_055837148.1, WP_055837141.1, WP_055837318.1, WP_055839885.1, WP_055836768.1, WP_055840709.1, WP_055840740.1, WP_055841946.1, WP_055833821.1, WP_055834151.1, WP_055834050.1, WP_055835333.1, WP_055834398.1, WP_055835503.1, WP_055835752.1, WP_055837938.1, WP_055838809.1, WP_055843374.1